AGORA2 Streptococcus agalactiae STIR CD 09: Methionine and cysteine metabolism
Organism: Streptococcus agalactiae STIR CD 09
20 reactions and 25 genes.

reaction | equation | compartment | EC | gene rule | PMID
homoserine O-trans-acetylase | Acetyl-CoA + L-homoserine <=> O-Acetyl-L-homoserine + CoA | cytosol | 2.3.1.31 | - | -
O-Acetyl-L-homoserine acetate-lyase | O-Acetyl-L-homoserine + Reduced thioredoxin + thiosulfate(2-) <=> Acetate + H+ + L-homocysteine + Sulfite + Oxidized thioredoxin | cytosol | 2.5.1.49 | - | -
Adenosylhomocysteinase | S-Adenosyl-L-homocysteine + H2O <=> Adenosine + L-homocysteine | cytosol | 3.3.1.1 | WP_000158747.1 or SAG0122_RS112720 or WP_000128168.1 | -
Cystathionine Beta-Synthase | L-homocysteine + L-serine => L-cystathionine + H2O | cytosol | 4.2.1.22 | 1154846.3.1120_5.peg or 1154846.3.1121_5.peg | -
cystathionine b-lyase | L-cystathionine + H2O => L-homocysteine + Ammonium + Pyruvate | cytosol | 4.4.1.8 | 1154846.3.1337_18.peg | -
homocysteine S-methyltransferase | S-Adenosyl-L-methionine + L-homocysteine => S-Adenosyl-L-homocysteine + H+ + L-methionine | cytosol | 2.1.1.10 | 1154846.3.1665.peg | -
Methyltransferase | 5 Methyltetrahydropteroyltri L glutamate + S-Adenosyl-L-homocysteine + H+ <=> S-Adenosyl-L-methionine + Tetrahydropteroyltri L glutamate | cytosol | 2.1.1.- | SAG0122_RS116150 | -
S-adenosylhomocysteine nucleosidase reversible | S-Adenosyl-L-homocysteine + H2O <=> Adenine + S-Ribosyl-L-homocysteine | cytosol | 3.2.2.9 | SAG0122_RS116765 and SAG0122_RS116765 | -
S-ribosylhomocysteine cleavage enzyme | S-Ribosyl-L-homocysteine => 4,5-dihydroxy-2,3-pentanedione + L-homocysteine | cytosol | 4.4.1.21 | SAG0122_RS113695 or WP_000159885.1 | -
Homocysteine Methyltransferase | L-homocysteine + S-Methyl-L-methionine => H+ + 2 L-methionine | cytosol | 2.1.1.10 | SAG0122_RS111415 or WP_000532336.1 | -
Methionine Adenosyltransferase | ATP + H2O + L-methionine => S-Adenosyl-L-methionine + phosphate + Diphosphate | cytosol | 2.5.1.6 | SAG0122_RS110740 | -
L-methionine-S-oxide reductase, reversible | L-Methionine Sulfoxide + Reduced thioredoxin <=> H2O + L-methionine + Oxidized thioredoxin | cytosol | 1.8.4.13, 1.8.4.14 | SAG0122_RS116870 | -
Methionine Synthase | 5-Methyltetrahydrofolate + L-homocysteine => H+ + L-methionine + 5,6,7,8-Tetrahydrofolate | cytosol | 2.1.1.13 | - | -
5 methyltetrahydropteroyltriglutamate homocysteine S methyltransferase | 5 Methyltetrahydropteroyltri L glutamate + L-homocysteine => L-methionine + Tetrahydropteroyltri L glutamate | cytosol | 2.1.1.14 | 1154846.3.571_18.peg | -
3-sulfolactate bisulfite-lyase | 3-Sulfolactate <=> H+ + Pyruvate + Sulfite | cytosol | - | SAG0122_RS116985 or WP_001116198.1 | -
3-Mercaptolactate:NAD+ Oxidoreductase | 3-Mercaptolactate + NAD+ <=> H+ + 3-mercaptopyruvate + NADH | cytosol | 1.1.1.27 | QOR44_RS04470 [WP_000127487.1] or SAG0122_RS113020 | -
Serine acetyltransferase (EC 2.3.1.30) | Acetyl-CoA + L-serine => O-Acetyl-L-serine + CoA | cytosol | 2.3.1.30 | 1154846.3.508_1.peg | -
cysteine synthase | O-Acetyl-L-serine + Hydrogen sulfide => Acetate + L-cysteine + H+ | cytosol | 2.5.1.47 | 1154846.3.1120_5.peg or 1154846.3.1121_5.peg | -
Cysteine Desulfhydrase | L-cysteine + H2O => Hydrogen sulfide + Ammonium + Pyruvate | cytosol | 4.4.1.1 | SAG0122_RS112850 or WP_000568318.1 | -
L-Serine Ammonia-Lyase Ec:4.3.1.17 | L-serine => Ammonium + Pyruvate | cytosol | 4.3.1.17 | SAG0122_RS115165 and SAG0122_RS115170 | -

Genes: SAG0122_RS116150, WP_000158747.1, SAG0122_RS112720, WP_000128168.1, SAG0122_RS116765, SAG0122_RS112850, WP_000568318.1, 1154846.3.1120_5.peg, 1154846.3.1121_5.peg, 1154846.3.1337_18.peg, 1154846.3.1665.peg, SAG0122_RS111415, WP_000532336.1, QOR44_RS04470, SAG0122_RS113020, SAG0122_RS110740, SAG0122_RS116870, 1154846.3.571_18.peg, SAG0122_RS113695, WP_000159885.1, 1154846.3.508_1.peg, SAG0122_RS116985, WP_001116198.1, SAG0122_RS115165, SAG0122_RS115170